Pentose phosphate pathway in an organism or community that the file does not name
Subsystem of MacDonald2011_GeneticMetabolicDeterminants_BuchnereAphidicola (Fxe/biomodels), a genome-scale metabolic model of an organism or community that the file does not name. It holds 8 reactions.
The model file names no subsystems; reactions are grouped by the subsystem or pathway that their identifiers have in BiGG, VMH, KEGG or MetaCyc, so a group may be only a fragment of its pathway.

1. glucose 6-phosphate dehydrogenase, EC 1.1.1.363, 1.1.1.49
   g6p + nadp <-> 6pgl + h + nadph  (_c_)

2. 6-phosphogluconolactonase, EC 3.1.1.31
   6pgl + h2o -> 6pgc + h  (_c_)

3. phosphogluconate dehydrogenase, EC 1.1.1.351, 1.1.1.44
   6pgc + nadp -> co2 + nadph + ru5p-D  (_c_)

4. ribulose 5-phosphate 3-epimerase, EC 5.1.3.1
   ru5p-D <-> xu5p-D  (_c_)

5. transketolase, EC 2.2.1.1
   r5p + xu5p-D <-> g3p + s7p  (_c_)

6. transketolase, EC 2.2.1.1
   e4p + xu5p-D <-> f6p + g3p  (_c_)

7. transaldolase, EC 2.2.1.2
   g3p + s7p <-> e4p + f6p  (_c_)

8. ribose-5-phosphate isomerase, EC 5.3.1.6
   ru5p-D <-> r5p  (_c_)